One subsystem of blankName (saracardoso/Metabolic_Models), a genome-scale metabolic model of Homo sapiens: 15 reactions and 45 genes.

- 5-formiminotetrahydrofolate + glutamate → H+ + N-formimino-L-glutamate + THF in the cytosol. MAR04658 (EC 2.1.2.5), encoded by FTCD. PMID 10773664, 13672973, 14697341, 15272307, 7050870, 9677387. Closed in the default model.
- 4-aminobutyrate + ATP + histidine → AMP + H+ + homocarnosine + PPi in the cytosol. Formation of homocarnosine (EC 6.3.2.11), encoded by CARNS1. PMID 448355, 487087.
- H2O + homocarnosine → 4-aminobutyrate + histidine in the cytosol. Hydrolysis of homocarnosine (EC 3.4.13.18, 3.4.13.20), encoded by CNDP2 or CNDP1. PMID 2334521, 4026801.
- H+ + histidine → CO2 + histamine in the cytosol. MAR04428 (EC 4.1.1.22, 4.1.1.28), encoded by DDC or HDC. PMID 11513473, 6778871.
- histamine + SAM → H+ + N-methylhistamine + SAH in the cytosol. MAR04429 (EC 2.1.1.8), encoded by HNMT.
- H2O + N-methylhistamine + O2 → H+ + H2O2 + methylimidazole-acetaldehyde + NH3 in the cytosol. MAR04430 (EC 1.4.3.4), encoded by AOC1 or MAOB or AOC3 or AOC2 or MAOA.
- H2O + methylimidazole-acetaldehyde + NAD+ → 2 H+ + methylimidazoleacetic acid + NADH in the cytosol. MAR04431 (EC 1.2.1.5), encoded by ALDH3B1 or ALDH3A1 or ALDH3B2 or ALDH1A3.
- H2O + histamine + O2 → H+ + H2O2 + imidazole-4-acetaldehyde + NH3 in the cytosol. MAR08783 (EC 1.4.3.6, 1.4.3.21, 1.4.3.22), encoded by AOC1 or AOC3 or AOC2.
- H2O + imidazole-4-acetaldehyde + NAD+ → 2 H+ + imidazole-4-acetate + NADH in the cytosol. MAR08784 (EC 1.2.1.3), encoded by ALDH3A2 or ALDH2 or ALDH1B1 or ALDH9A1 or ALDH7A1.
- histidine → H+ + NH3 + urocanate in the cytosol. MAR04437 (EC 4.3.1.3), encoded by HAL. PMID 9432011.
- H2O + urocanate → 4-imidazolone-5-propanoate in the cytosol. MAR04712 (EC 4.2.1.49), encoded by UROC1. PMID 14702039. Closed in the default model.
- 4-imidazolone-5-propanoate + H2O → H+ + N-formimino-L-glutamate in the cytosol. MAR04660 (EC 3.5.2.7), encoded by AMDHD1. PMID 13739526, 13914653. Closed in the default model.
- histidine + SAM ⇌ H+ + SAH + 3-Methylhistidine in the cytosol. Formation of Methyl-Histidine (EC 2.1.1.-), no gene assigned. PMID 21962087.
- acetyl-CoA + S-[2-carboxy-1-(1H-imidazol-4-yl)ethyl]-L-cysteine → CoA + H+ + N-acetyl-S-[2-carboxy-1-(1H-imidazol-4-yl)ethyl]-L-cysteine in the cytosol. MAR05338 (EC 2.3.1.199), encoded by ELOVL5 or ELOVL1 or ELOVL4 or ELOVL3 or ELOVL7 or ELOVL6 or ELOVL2. PMID 8898873, 11669511. Closed in the default model.
- H2O + N-acetyl-S-[2-carboxy-1-(1H-imidazol-4-yl)ethyl]-L-cysteine → acetate + S-[2-carboxy-1-(1H-imidazol-4-yl)ethyl]-L-cysteine in the cytosol. MAR05339 (EC 3.5.1.-), encoded by SIRT2 or SIRT6 or ACER3 or SIRT1 or SIRT5 or OARD1 or ACY3 or MACROD1 or NAAA or SIRT3 or NTAQ1 or NTAN1 or MACROD2 or SIRT7. PMID 11669511, 8898873. Closed in the default model.

Genes: CARNS1, CNDP2, CNDP1, DDC, HDC, HNMT, AOC1, MAOB, AOC3, AOC2, MAOA, ALDH3B1, ALDH3A1, ALDH3B2, ALDH1A3, HAL, FTCD, AMDHD1, UROC1, ELOVL5, ELOVL1, ELOVL4, ELOVL3, ELOVL7, ELOVL6, ELOVL2, SIRT2, SIRT6, ACER3, SIRT1, SIRT5, OARD1, ACY3, MACROD1, NAAA, SIRT3, NTAQ1, NTAN1, MACROD2, SIRT7, ALDH3A2, ALDH2, ALDH1B1, ALDH9A1, ALDH7A1

Subsystem: Histidine metabolism